Transport, Inner Membrane in an organism or community that the file does not name (part 1 of 2)
Subsystem of iUMNK88_1353 (pascalaldo/bigg_models_data), a genome-scale metabolic model of an organism or community that the file does not name. It holds 333 reactions and 248 genes.
The model file names no subsystems; reactions are grouped by the subsystem or pathway that their identifiers have in BiGG, VMH, KEGG or MetaCyc, so a group may be only a fragment of its pathway.

reaction | equation | compartment | EC | gene rule | PMID
12DGR120tipp: 1,2 diacylglycerol transport via flipping (periplasm to cytoplasm, n-C12:0) | 1,2-Diacyl-sn-glycerol (didodecanoyl, n-C12:0) [periplasm] -> 1,2-Diacyl-sn-glycerol (didodecanoyl, n-C12:0) [cytosol] | several | - | - | -
12DGR140tipp: 1,2 diacylglycerol transport via flipping (periplasm to cytoplasm, n-C14:0) | 1,2-Diacyl-sn-glycerol (ditetradecanoyl, n-C14:0) [periplasm] -> 1,2-Diacyl-sn-glycerol (ditetradecanoyl, n-C14:0) [cytosol] | several | - | - | -
12DGR141tipp: 1,2 diacylglycerol transport via flipping (periplasm to cytoplasm, n-C14:1) | 1,2-Diacyl-sn-glycerol (ditetradec-7-enoyl, n-C14:1) [periplasm] -> 1,2-Diacyl-sn-glycerol (ditetradec-7-enoyl, n-C14:1) [cytosol] | several | - | - | -
12DGR160tipp: 1,2 diacylglycerol transport via flipping (periplasm to cytoplasm, n-C16:0) | 1,2-Diacyl-sn-glycerol (dihexadecanoyl, n-C16:0) [periplasm] -> 1,2-Diacyl-sn-glycerol (dihexadecanoyl, n-C16:0) [cytosol] | several | - | - | -
12DGR161tipp: 1,2 diacylglycerol transport via flipping (periplasm to cytoplasm, n-C16:1) | 1,2-Diacyl-sn-glycerol (dihexadec-9-enoyl, n-C16:1) [periplasm] -> 1,2-Diacyl-sn-glycerol (dihexadec-9-enoyl, n-C16:1) [cytosol] | several | - | - | -
12DGR180tipp: 1,2 diacylglycerol transport via flipping (periplasm to cytoplasm, n-C18:0) | 1,2-Diacyl-sn-glycerol (dioctadecanoyl, n-C18:0) [periplasm] -> 1,2-Diacyl-sn-glycerol (dioctadecanoyl, n-C18:0) [cytosol] | several | - | - | -
12DGR181tipp: 1,2 diacylglycerol transport via flipping (periplasm to cytoplasm, n-C18:1) | 1,2-Diacyl-sn-glycerol (dioctadec-11-enoyl, n-C18:1) [periplasm] -> 1,2-Diacyl-sn-glycerol (dioctadec-11-enoyl, n-C18:1) [cytosol] | several | - | - | -
12PPDRtpp: (R)-Propane-1,2-diol facilitated transport (periplasm) | (R)-Propane-1,2-diol [periplasm] <-> (R)-Propane-1,2-diol [cytosol] | several | - | - | -
12PPDStpp: (S)-Propane-1,2-diol facilitated transport (periplasm) | (S)-Propane-1,2-diol [periplasm] <-> (S)-Propane-1,2-diol [cytosol] | several | - | - | -
14GLUCANabcpp: 1,4-alpha-D-glucan transport via ABC system (periplasm) | 1,4-alpha-D-glucan [periplasm] + ATP [cytosol] + H2O [cytosol] -> 1,4-alpha-D-glucan [cytosol] + ADP [cytosol] + H+ [cytosol] + Phosphate [cytosol] | several | - | UMNK88_4888 and UMNK88_4887 and UMNK88_4886 and UMNK88_4889 | -
23DAPPAt2pp: 2,3-diaminopropionate transport in via proton symport | 2,3-diaminopropionate [periplasm] + H+ [periplasm] -> 2,3-diaminopropionate [cytosol] + H+ [cytosol] | several | - | - | -
2AGPA120tipp: 2-Acyl-sn-glycero-3-phosphatidate (n-C12:0) transporter via facilitated diffusion (periplasm) | 2-dodecanoyl-sn-glycerol 3-phosphate [periplasm] -> 2-dodecanoyl-sn-glycerol 3-phosphate [cytosol] | several | - | UMNK88_3520 | -
2AGPA140tipp: 2-Acyl-sn-glycero-3-phosphatidate (n-C14:0) transporter via facilitated diffusion (periplasm) | 2-tetradecanoyl-sn-glycerol 3-phosphate [periplasm] -> 2-tetradecanoyl-sn-glycerol 3-phosphate [cytosol] | several | - | UMNK88_3520 | -
2AGPA141tipp: 2-Acyl-sn-glycero-3-phosphatidate (n-C14:1) transporter via facilitated diffusion (periplasm) | 2-tetradec-7-enoyl-sn-glycerol 3-phosphate [periplasm] -> 2-tetradec-7-enoyl-sn-glycerol 3-phosphate [cytosol] | several | - | UMNK88_3520 | -
2AGPA160tipp: 2-Acyl-sn-glycero-3-phosphatidate (n-C16:0) transporter via facilitated diffusion (periplasm) | 2-hexadecanoyl-sn-glycerol 3-phosphate [periplasm] -> 2-hexadecanoyl-sn-glycerol 3-phosphate [cytosol] | several | - | UMNK88_3520 | -
2AGPA161tipp: 2-Acyl-sn-glycero-3-phosphatidate (n-C16:1) transporter via facilitated diffusion (periplasm) | 2-hexadec-9-enoyl-sn-glycerol 3-phosphate [periplasm] -> 2-hexadec-9-enoyl-sn-glycerol 3-phosphate [cytosol] | several | - | UMNK88_3520 | -
2AGPA180tipp: 2-Acyl-sn-glycero-3-phosphatidate (n-C18:0) transporter via facilitated diffusion (periplasm) | 2-octadecanoyl-sn-glycerol 3-phosphate [periplasm] -> 2-octadecanoyl-sn-glycerol 3-phosphate [cytosol] | several | - | UMNK88_3520 | -
2AGPA181tipp: 2-Acyl-sn-glycero-3-phosphatidate (n-C18:1) transporter via facilitated diffusion (periplasm) | 2-octadec-11-enoyl-sn-glycerol 3-phosphate [periplasm] -> 2-octadec-11-enoyl-sn-glycerol 3-phosphate [cytosol] | several | - | UMNK88_3520 | -
2AGPE120tipp: 2-Acyl-sn-glycero-3-phosphoethanolamine (n-C12:0) transporter via facilitated diffusion (periplasm) | 2-Acyl-sn-glycero-3-phosphoethanolamine (n-C12:0) [periplasm] -> 2-Acyl-sn-glycero-3-phosphoethanolamine (n-C12:0) [cytosol] | several | - | UMNK88_3520 | -
2AGPE140tipp: 2-Acyl-sn-glycero-3-phosphoethanolamine (n-C14:0) transporter via facilitated diffusion (periplasm) | 2-Acyl-sn-glycero-3-phosphoethanolamine (n-C14:0) [periplasm] -> 2-Acyl-sn-glycero-3-phosphoethanolamine (n-C14:0) [cytosol] | several | - | UMNK88_3520 | -
2AGPE141tipp: 2-Acyl-sn-glycero-3-phosphoethanolamine (n-C14:1) transporter via facilitated diffusion (periplasm) | 2-Acyl-sn-glycero-3-phosphoethanolamine (n-C14:1) [periplasm] -> 2-Acyl-sn-glycero-3-phosphoethanolamine (n-C14:1) [cytosol] | several | - | UMNK88_3520 | -
2AGPE160tipp: 2-Acyl-sn-glycero-3-phosphoethanolamine (n-C16:0) transporter via facilitated diffusion (periplasm) | 2-Acyl-sn-glycero-3-phosphoethanolamine (n-C16:0) [periplasm] -> 2-Acyl-sn-glycero-3-phosphoethanolamine (n-C16:0) [cytosol] | several | - | UMNK88_3520 | -
2AGPE161tipp: 2-Acyl-sn-glycero-3-phosphoethanolamine (n-C16:1) transporter via facilitated diffusion (periplasm) | 2-Acyl-sn-glycero-3-phosphoethanolamine (n-C16:1) [periplasm] -> 2-Acyl-sn-glycero-3-phosphoethanolamine (n-C16:1) [cytosol] | several | - | UMNK88_3520 | -
2AGPE180tipp: 2-Acyl-sn-glycero-3-phosphoethanolamine (n-C18:0) transporter via facilitated diffusion (periplasm) | 2-Acyl-sn-glycero-3-phosphoethanolamine (n-C18:0) [periplasm] -> 2-Acyl-sn-glycero-3-phosphoethanolamine (n-C18:0) [cytosol] | several | - | UMNK88_3520 | -
2AGPE181tipp: 2-Acyl-sn-glycero-3-phosphoethanolamine (n-C18:1) transporter via facilitated diffusion (periplasm) | 2-Acyl-sn-glycero-3-phosphoethanolamine (n-C18:1) [periplasm] -> 2-Acyl-sn-glycero-3-phosphoethanolamine (n-C18:1) [cytosol] | several | - | UMNK88_3520 | -
2AGPG120tipp: 2-Acyl-sn-glycero-3-phosphoglycerol (n-C12:0) transporter via facilitated diffusion (periplasm) | 2-Acyl-sn-glycero-3-phosphoglycerol (n-C12:0) [periplasm] -> 2-Acyl-sn-glycero-3-phosphoglycerol (n-C12:0) [cytosol] | several | - | UMNK88_3520 | -
2AGPG140tipp: 2-Acyl-sn-glycero-3-phosphoglycerol (n-C14:0) transporter via facilitated diffusion (periplasm) | 2-Acyl-sn-glycero-3-phosphoglycerol (n-C14:0) [periplasm] -> 2-Acyl-sn-glycero-3-phosphoglycerol (n-C14:0) [cytosol] | several | - | UMNK88_3520 | -
2AGPG141tipp: 2-Acyl-sn-glycero-3-phosphoglycerol (n-C14:1) transporter via facilitated diffusion (periplasm) | 2-Acyl-sn-glycero-3-phosphoglycerol (n-C14:1) [periplasm] -> 2-Acyl-sn-glycero-3-phosphoglycerol (n-C14:1) [cytosol] | several | - | UMNK88_3520 | -
2AGPG160tipp: 2-Acyl-sn-glycero-3-phosphoglycerol (n-C16:0) transporter via facilitated diffusion (periplasm) | 2-Acyl-sn-glycero-3-phosphoglycerol (n-C16:0) [periplasm] -> 2-Acyl-sn-glycero-3-phosphoglycerol (n-C16:0) [cytosol] | several | - | UMNK88_3520 | -
2AGPG161tipp: 2-Acyl-sn-glycero-3-phosphoglycerol (n-C16:1) transporter via facilitated diffusion (periplasm) | 2-Acyl-sn-glycero-3-phosphoglycerol (n-C16:1) [periplasm] -> 2-Acyl-sn-glycero-3-phosphoglycerol (n-C16:1) [cytosol] | several | - | UMNK88_3520 | -
2AGPG180tipp: 2-Acyl-sn-glycero-3-phosphoglycerol (n-C18:0) transporter via facilitated diffusion (periplasm) | 2-Acyl-sn-glycero-3-phosphoglycerol (n-C18:0) [periplasm] -> 2-Acyl-sn-glycero-3-phosphoglycerol (n-C18:0) [cytosol] | several | - | UMNK88_3520 | -
2AGPG181tipp: 2-Acyl-sn-glycero-3-phosphoglycerol (n-C18:1) transporter via facilitated diffusion (periplasm) | 2-Acyl-sn-glycero-3-phosphoglycerol (n-C18:1) [periplasm] -> 2-Acyl-sn-glycero-3-phosphoglycerol (n-C18:1) [cytosol] | several | - | UMNK88_3520 | -
3HPPtpp: 3-hydroxypropionate transport via proton symport (periplasm) | 3-Hydroxypropanoate [cytosol] + H+ [cytosol] -> 3-Hydroxypropanoate [periplasm] + H+ [periplasm] | several | - | - | -
5MTRtpp: 5-Methylthio-D-ribose transport via proton symport (periplasm) | 5-Methylthio-D-ribose [cytosol] + H+ [cytosol] -> 5-Methylthio-D-ribose [periplasm] + H+ [periplasm] | several | - | - | -
ACACt2pp: acetoacetate transport via proton symport  (periplasm) | Acetoacetate [periplasm] + H+ [periplasm] <-> Acetoacetate [cytosol] + H+ [cytosol] | several | - | UMNK88_2772 | -
ACALDtpp: acetaldehyde reversible transport (periplasm) | Acetaldehyde [periplasm] <-> Acetaldehyde [cytosol] | several | - | none (spontaneous) | -
ACGAptspp: N-Acetyl-D-glucosamine transport via PEP:Pyr PTS  (periplasm) | N-Acetyl-D-glucosamine [periplasm] + Phosphoenolpyruvate [cytosol] -> N-Acetyl-D-glucosamine 6-phosphate [cytosol] + Pyruvate [cytosol] | several | - | (UMNK88_3019 and UMNK88_1371 and UMNK88_3017 and UMNK88_3018) or (UMNK88_715 and UMNK88_3017 and UMNK88_3018) | -
PYRt2rpp: pyruvate reversible transport via proton symport (periplasm) | H+ [periplasm] + Pyruvate [periplasm] <-> H+ [cytosol] + Pyruvate [cytosol] | several | - | - | -
ACMANAptspp: N-acetyl-D-mannosamine transport via PTS  (periplasm) | N-Acetyl-D-mannosamine [periplasm] + Phosphoenolpyruvate [cytosol] -> N-Acetyl-D-mannosamine 6-phosphate [cytosol] + Pyruvate [cytosol] | several | - | UMNK88_2287 and UMNK88_2288 and UMNK88_2289 and UMNK88_3017 and UMNK88_3018 | -
ACMUMptspp: N-acetylmuramate transport via PEP:Pyr PTS (periplasm) | N-Acetylmuramate [periplasm] + Phosphoenolpyruvate [cytosol] -> N-acetylmuramate 6-phosphate [cytosol] + Pyruvate [cytosol] | several | - | UMNK88_3019 and UMNK88_3032 and UMNK88_3017 and UMNK88_3018 | -
ACNAMt2pp: N-acetylneuraminate proton symport (periplasm) | N-Acetylneuraminate [periplasm] + H+ [periplasm] -> N-Acetylneuraminate [cytosol] + H+ [cytosol] | several | - | UMNK88_3985 | -
ACSERtpp: O-Acetyl-L-serine export via facilitated transport | O-Acetyl-L-serine [cytosol] -> O-Acetyl-L-serine [periplasm] | several | - | UMNK88_3231 or UMNK88_1960 | -
ACt2rpp: acetate reversible transport via proton symport (periplasm) | Acetate [periplasm] + H+ [periplasm] <-> Acetate [cytosol] + H+ [cytosol] | several | - | - | -
ACt4pp: Na+/Acetate symport (periplasm) | Acetate [periplasm] + Sodium [periplasm] -> Acetate [cytosol] + Sodium [cytosol] | several | - | UMNK88_4927 | -
ADEt2rpp: adenine transport via proton symport (reversible) (periplasm) | Adenine [periplasm] + H+ [periplasm] <-> Adenine [cytosol] + H+ [cytosol] | several | - | UMNK88_4459 or UMNK88_4473 | -
ADNt2pp: adenosine transport in via proton symport (periplasm) | Adenosine [periplasm] + H+ [periplasm] -> Adenosine [cytosol] + H+ [cytosol] | several | - | UMNK88_3663 or UMNK88_2992 | -
ADOCBLabcpp: Adenosylcobalamin transport via ABC system (periplasm) | Adenosylcobalamin [periplasm] + ATP [cytosol] + H2O [cytosol] -> Adenosylcobalamin [cytosol] + ADP [cytosol] + H+ [cytosol] + Phosphate [cytosol] | several | - | UMNK88_2174 and UMNK88_2172 and UMNK88_162 | -
AKGt2rpp: 2-oxoglutarate reversible transport via symport (periplasm) | 2-Oxoglutarate [periplasm] + H+ [periplasm] <-> 2-Oxoglutarate [cytosol] + H+ [cytosol] | several | - | UMNK88_3239 | -
ALAALAabcpp: D-alanyl-D-alanine (DalaDala) transport via ABC system (periplasm) | D-Alanyl-D-alanine [periplasm] + ATP [cytosol] + H2O [cytosol] -> ADP [cytosol] + D-Alanyl-D-alanine [cytosol] + H+ [cytosol] + Phosphate [cytosol] | several | - | (UMNK88_1892 and UMNK88_1891 and UMNK88_1890 and UMNK88_1889 and UMNK88_1888) or (UMNK88_4326 and UMNK88_4324 and UMNK88_4323 and UMNK88_4322 and UMNK88_4321) | -
ALAabcpp: L-alanine transport via ABC system (periplasm) | L-Alanine [periplasm] + ATP [cytosol] + H2O [cytosol] -> ADP [cytosol] + L-Alanine [cytosol] + H+ [cytosol] + Phosphate [cytosol] | several | - | UMNK88_4223 and UMNK88_4224 and UMNK88_4226 and UMNK88_4230 and UMNK88_4225 | -
ALAt2pp: L-alanine transport in via proton symport (periplasm) | L-Alanine [periplasm] + H+ [periplasm] -> L-Alanine [cytosol] + H+ [cytosol] | several | - | UMNK88_5155 | -
ALAt4pp: L-alanine transport in via sodium symport (periplasm) | L-Alanine [periplasm] + Sodium [periplasm] -> L-Alanine [cytosol] + Sodium [cytosol] | several | - | UMNK88_6 | -
ALLTNt2rpp: allantoin transport in via proton symport (periplasm) | Allantoin [periplasm] + H+ [periplasm] <-> Allantoin [cytosol] + H+ [cytosol] | several | - | UMNK88_561 | -
ALLabcpp: D-allose transport via ABC system (periplasm) | D-Allose [periplasm] + ATP [cytosol] + H2O [cytosol] -> ADP [cytosol] + D-Allose [cytosol] + H+ [cytosol] + Phosphate [cytosol] | several | - | UMNK88_4952 and UMNK88_4953 and UMNK88_4951 | -
ARBTNabcpp: aerobactin transport via ABC system (periplasm) | Aerobactin [periplasm] + ATP [cytosol] + H2O [cytosol] -> ADP [cytosol] + Aerobactin [cytosol] + H+ [cytosol] + Phosphate [cytosol] | several | - | UMNK88_157 and UMNK88_155 and UMNK88_156 | -
ARBTptspp: arbutin transport via PEP:Pyr PTS (periplasm) | Arbutin [periplasm] + Phosphoenolpyruvate [cytosol] -> Arbutin 6-phosphate [cytosol] + Pyruvate [cytosol] | several | - | (bglF and UMNK88_3017 and UMNK88_3018) or (UMNK88_3388 and UMNK88_3017 and UMNK88_3018) | -
ASCBptspp: L-ascorbate transport via PEP:Pyr PTS (periplasm) | L-Ascorbate [periplasm] + Phosphoenolpyruvate [cytosol] -> L-ascorbate-6-phosphate [cytosol] + Pyruvate [cytosol] | several | - | UMNK88_3017 and UMNK88_3018 and UMNK88_5142 and UMNK88_5141 and UMNK88_5140 | -
ASNabcpp: L-asparagine transport via ABC system (periplasm) | L-Asparagine [periplasm] + ATP [cytosol] + H2O [cytosol] -> ADP [cytosol] + L-Asparagine [cytosol] + H+ [cytosol] + Phosphate [cytosol] | several | - | - | -
ASNt2rpp: L-asparagine reversible transport via proton symport (periplasm) | L-Asparagine [periplasm] + H+ [periplasm] <-> L-Asparagine [cytosol] + H+ [cytosol] | several | - | UMNK88_1857 | -
ASO3t8pp: arsenite efflux via ATP hydrolysis (periplasm) | arsenite [cytosol] + ATP [cytosol] + H2O [cytosol] -> ADP [cytosol] + arsenite [periplasm] + H+ [cytosol] + Phosphate [cytosol] | several | 3.6.3.16 | UMNK88_4279 | -
ASPabcpp: L-aspartate transport via ABC system (periplasm) | L-Aspartate [periplasm] + ATP [cytosol] + H2O [cytosol] -> ADP [cytosol] + L-Aspartate [cytosol] + H+ [cytosol] + Phosphate [cytosol] | several | 3.6.3.21 | UMNK88_692 and UMNK88_691 and UMNK88_690 and UMNK88_689 | -
ASPt2_2pp: Aspartate transport via proton symport (2 H) (periplasm) | L-Aspartate [periplasm] + 2 H+ [periplasm] -> L-Aspartate [cytosol] + 2 H+ [cytosol] | several | - | UMNK88_4307 | -
ASPt2_3pp: L-asparate transport via proton symport (3 H) (periplasm) | L-Aspartate [periplasm] + 3 H+ [periplasm] -> L-Aspartate [cytosol] + 3 H+ [cytosol] | several | - | UMNK88_5076 or UMNK88_4987 | -
ASPt2pp: L-aspartate transport in via proton symport (periplasm) | L-Aspartate [periplasm] + H+ [periplasm] -> L-Aspartate [cytosol] + H+ [cytosol] | several | - | UMNK88_4939 | -
BALAt2pp: beta-alanine transport in via proton symport (periplasm) | beta-Alanine [periplasm] + H+ [periplasm] -> beta-Alanine [cytosol] + H+ [cytosol] | several | - | UMNK88_5155 | -
BTNt2ipp: Biotin transport via proton symport (periplasm) | Biotin [periplasm] + H+ [periplasm] -> Biotin [cytosol] + H+ [cytosol] | several | - | - | -
BUTSO3abcpp: butanesulfonate transport via ABC system (periplasm) | ATP [cytosol] + butanesulfonate [periplasm] + H2O [cytosol] -> ADP [cytosol] + butanesulfonate [cytosol] + H+ [cytosol] + Phosphate [cytosol] | several | - | (UMNK88_1091 and UMNK88_1088 and UMNK88_1089) or (UMNK88_415 and UMNK88_416 and UMNK88_417) | -
BUTt2rpp: Butyrate transport via proton symport, reversible (periplasm) | Butyrate (n-C4:0) [periplasm] + H+ [periplasm] <-> Butyrate (n-C4:0) [cytosol] + H+ [cytosol] | several | - | UMNK88_2772 | -
CBIuabcpp: Cobinamide transport via ABC system (uptake, periplasm) | ATP [cytosol] + Cobinamide [periplasm] + H2O [cytosol] -> ADP [cytosol] + Cobinamide [cytosol] + H+ [cytosol] + Phosphate [cytosol] | several | 3.6.3.33 | UMNK88_2174 and UMNK88_2172 and UMNK88_162 | -
CBL1abcpp: Cob(1)alamin transport via ABC system (periplasm) | ATP [cytosol] + Cob(I)alamin [periplasm] + H2O [cytosol] -> ADP [cytosol] + Cob(I)alamin [cytosol] + H+ [cytosol] + Phosphate [cytosol] | several | 3.6.3.33 | UMNK88_2174 and UMNK88_2172 and UMNK88_162 | -
CGLYabcpp: L-Cysteinylglycine (Cys-Gly) transport via ABC system (periplasm) | ATP [cytosol] + Cys-Gly [periplasm] + H2O [cytosol] -> ADP [cytosol] + Cys-Gly [cytosol] + H+ [cytosol] + Phosphate [cytosol] | several | - | UMNK88_4326 and UMNK88_4324 and UMNK88_4323 and UMNK88_4322 and UMNK88_4321 | -
CHLabcpp: choline transport via ABC system (periplasm) | ATP [cytosol] + Choline [periplasm] + H2O [cytosol] -> ADP [cytosol] + Choline [cytosol] + H+ [cytosol] + Phosphate [cytosol] | several | - | UMNK88_2671 and UMNK88_2672 and UMNK88_2673 and UMNK88_2674 | -
CHLt2pp: choline transport via proton symport (periplasm) | Choline [periplasm] + H+ [periplasm] -> Choline [cytosol] + H+ [cytosol] | several | - | UMNK88_361 or yeaV | -
CHTBSptspp: chitobiose transport via PEP:Pyr PTS (periplasm) | N,N'-diacetylchitobiose [periplasm] + Phosphoenolpyruvate [cytosol] -> diacetylchitobiose-6-phosphate [cytosol] + Pyruvate [cytosol] | several | - | UMNK88_3018 | -
CO2tpp: CO2 transporter via diffusion (periplasm) | CO2 [periplasm] <-> CO2 [cytosol] | several | - | none (spontaneous) | -
CPGNabcpp: coprogen transport via ABC system (periplasm) | ATP [cytosol] + coprogen [periplasm] + H2O [cytosol] -> ADP [cytosol] + coprogen [cytosol] + H+ [cytosol] + Phosphate [cytosol] | several | - | UMNK88_157 and UMNK88_155 and UMNK88_156 | -
CRNabcpp: L-carnitine transport via ABC system (periplasm) | ATP [cytosol] + L-Carnitine [periplasm] + H2O [cytosol] -> ADP [cytosol] + L-Carnitine [cytosol] + H+ [cytosol] + Phosphate [cytosol] | several | - | UMNK88_3346 and UMNK88_3347 and UMNK88_3348 | -
CRNt2rpp: L-carnitine outward transport (H+ antiport) | L-Carnitine [periplasm] + H+ [periplasm] <-> L-Carnitine [cytosol] + H+ [cytosol] | several | - | UMNK88_4975 | -
CRNt7pp: Carnitine/butyrobetaine antiporter (periplasm) | L-Carnitine [periplasm] + gamma-butyrobetaine [cytosol] -> L-Carnitine [cytosol] + gamma-butyrobetaine [periplasm] | several | - | UMNK88_40 | -
CSNt2pp: cytosine transport in via proton symport (periplasm) | Cytosine [periplasm] + H+ [periplasm] -> Cytosine [cytosol] + H+ [cytosol] | several | - | UMNK88_385 | -
CTBTabcpp: crotonobetaine transport via ABC system (periplasm) | ATP [cytosol] + crotonobetaine [periplasm] + H2O [cytosol] -> ADP [cytosol] + crotonobetaine [cytosol] + H+ [cytosol] + Phosphate [cytosol] | several | - | UMNK88_3346 and UMNK88_3347 and UMNK88_3348 | -
CTBTt2rpp: cronobetaine outward transport (H+ antiport) | crotonobetaine [periplasm] + H+ [periplasm] <-> crotonobetaine [cytosol] + H+ [cytosol] | several | - | UMNK88_4975 | -
CYNTt2pp: Cyanate transport via proton symport (periplasm) | Cyanate [periplasm] + H+ [periplasm] -> Cyanate [cytosol] + H+ [cytosol] | several | - | UMNK88_390 | -
CYSDabcpp: D-cysteine uptake via ABC system (periplasm) | ATP [cytosol] + D-Cysteine [periplasm] + H2O [cytosol] -> ADP [cytosol] + D-Cysteine [cytosol] + H+ [cytosol] + Phosphate [cytosol] | several | - | - | -
CYTDt2pp: cytidine transport in via proton symport (periplasm) | Cytidine [periplasm] + H+ [periplasm] -> Cytidine [cytosol] + H+ [cytosol] | several | - | UMNK88_2992 or UMNK88_3663 | -
DADNt2pp: deoxyadenosine transport in via proton symport (periplasm) | Deoxyadenosine [periplasm] + H+ [periplasm] -> Deoxyadenosine [cytosol] + H+ [cytosol] | several | - | UMNK88_3663 or UMNK88_2992 | -
DALAt2pp: D-alanine transport in via proton symport (periplasm) | D-Alanine [periplasm] + H+ [periplasm] -> D-Alanine [cytosol] + H+ [cytosol] | several | - | UMNK88_5155 | -
DAPabcpp: M-diaminopimelic acid ABC transport (periplasm) | meso-2,6-Diaminoheptanedioate [periplasm] + ATP [cytosol] + H2O [cytosol] -> meso-2,6-Diaminoheptanedioate [cytosol] + ADP [cytosol] + H+ [cytosol] + Phosphate [cytosol] | several | - | - | -
DCYTt2pp: deoxycytidine transport in via proton symport (periplasm) | Deoxycytidine [periplasm] + H+ [periplasm] -> Deoxycytidine [cytosol] + H+ [cytosol] | several | - | UMNK88_2992 or UMNK88_3663 | -
DDGLCNt2rpp: 2-dehydro-3-deoxy-D-gluconate transport via proton symport, reversible (periplasm) | 2-Dehydro-3-deoxy-D-gluconate [periplasm] + H+ [periplasm] <-> 2-Dehydro-3-deoxy-D-gluconate [cytosol] + H+ [cytosol] | several | - | UMNK88_4747 | -
DGSNt2pp: deoxyguanosine transport in via proton symport (periplasm) | Deoxyguanosine [periplasm] + H+ [periplasm] -> Deoxyguanosine [cytosol] + H+ [cytosol] | several | - | UMNK88_3663 | -
DHAtpp: Dihydroxyacetone transport via facilitated diffusion (periplasm) | Dihydroxyacetone [periplasm] <-> Dihydroxyacetone [cytosol] | several | - | - | -
DINSt2pp: deoxyinosine transport in via proton symport (periplasm) | Deoxyinosine [periplasm] + H+ [periplasm] -> Deoxyinosine [cytosol] + H+ [cytosol] | several | - | UMNK88_3663 | -
DMSOtpp: Dimethyl sulfoxide transport via diffusion (periplasm) | Dimethyl sulfoxide [periplasm] <-> Dimethyl sulfoxide [cytosol] | several | - | none (spontaneous) | -
DSERt2pp: D-serine transport in via proton symport (periplasm) | H+ [periplasm] + D-Serine [periplasm] -> H+ [cytosol] + D-Serine [cytosol] | several | - | UMNK88_5155 | -
DURIt2pp: deoxyuridine transport in via proton symport (periplasm) | Deoxyuridine [periplasm] + H+ [periplasm] -> Deoxyuridine [cytosol] + H+ [cytosol] | several | - | UMNK88_3663 or UMNK88_2992 | -
ETHAt2pp: ethanolamine transport in via proton symport | Ethanolamine [periplasm] + H+ [periplasm] -> Ethanolamine [cytosol] + H+ [cytosol] | several | - | - | -
ETHSO3abcpp: ethanesulfonate transport via ABC system (periplasm) | ATP [cytosol] + ethanesulfonate [periplasm] + H2O [cytosol] -> ADP [cytosol] + ethanesulfonate [cytosol] + H+ [cytosol] + Phosphate [cytosol] | several | - | UMNK88_1091 and UMNK88_1088 and UMNK88_1089 | -
ETOHtrpp: ethanol reversible transport via diffusion (periplasm) | Ethanol [periplasm] <-> Ethanol [cytosol] | several | - | none (spontaneous) | -
F6Pt6_2pp: Fructose-6-phosphate transport via phosphate antiport (periplasm) | D-Fructose 6-phosphate [periplasm] + 2 Phosphate [cytosol] -> D-Fructose 6-phosphate [cytosol] + 2 Phosphate [periplasm] | several | - | UMNK88_4475 | -
FALDtpp: formaldehyde transport via diffusion (periplasm) | Formaldehyde [periplasm] <-> Formaldehyde [cytosol] | several | - | none (spontaneous) | -
FEENTERtpp: enterochelin transport (secretion) | Enterochelin [cytosol] + H+ [periplasm] -> Enterochelin [periplasm] + H+ [cytosol] | several | - | UMNK88_624 | -
FRULYSt2pp: Fructoselysine transport via proton symport (periplasm) | fructoselysine [periplasm] + H+ [periplasm] -> fructoselysine [cytosol] + H+ [cytosol] | several | - | UMNK88_4136 | -
FRUURt2rpp: D-fructuronate transport via proton symport, reversible (periplasm) | D-Fructuronate [periplasm] + H+ [periplasm] <-> D-Fructuronate [cytosol] + H+ [cytosol] | several | - | UMNK88_5241 | -
FRUpts2pp: Fructose transport via PEP:Pyr PTS (f6p generating) (periplasm) | D-Fructose [periplasm] + Phosphoenolpyruvate [cytosol] -> D-Fructose 6-phosphate [cytosol] + Pyruvate [cytosol] | several | - | UMNK88_2287 and UMNK88_2288 and UMNK88_2289 and UMNK88_3017 and UMNK88_3018 | -
FRUptspp: D-fructose transport via PEP:Pyr PTS (periplasm) | D-Fructose [periplasm] + Phosphoenolpyruvate [cytosol] -> D-Fructose 1-phosphate [cytosol] + Pyruvate [cytosol] | several | - | UMNK88_2712 and UMNK88_2714 and UMNK88_3017 and UMNK88_3018 | -
FUCtpp: L-fucose transport via proton symport (periplasm) | L-Fucose [periplasm] + H+ [periplasm] <-> L-Fucose [cytosol] + H+ [cytosol] | several | - | UMNK88_3486 | -
FUMt2_2pp: Fumarate transport via proton symport (2 H) (periplasm) | Fumarate [periplasm] + 2 H+ [periplasm] -> Fumarate [cytosol] + 2 H+ [cytosol] | several | - | UMNK88_4307 | -
FUMt2_3pp: Fumarate transport via proton symport (3 H) (periplasm) | Fumarate [periplasm] + 3 H+ [periplasm] -> Fumarate [cytosol] + 3 H+ [cytosol] | several | - | UMNK88_5076 or UMNK88_4987 or UMNK88_657 | -
G3PCabcpp: sn-glycerol-3-phosphocholine transport via ABC system (periplasm) | ATP [cytosol] + sn-Glycero-3-phosphocholine [periplasm] + H2O [cytosol] -> ADP [cytosol] + sn-Glycero-3-phosphocholine [cytosol] + H+ [cytosol] + Phosphate [cytosol] | several | - | UMNK88_4220 and UMNK88_4221 and UMNK88_4218 and UMNK88_4219 | -
G3PEabcpp: sn-glycerol-3-phosphoethanolamine transport via ABC system (periplasm) | ATP [cytosol] + sn-Glycero-3-phosphoethanolamine [periplasm] + H2O [cytosol] -> ADP [cytosol] + sn-Glycero-3-phosphoethanolamine [cytosol] + H+ [cytosol] + Phosphate [cytosol] | several | - | UMNK88_4220 and UMNK88_4221 and UMNK88_4218 and UMNK88_4219 | -
G3PGabcpp: sn-glycerol-3-phosphoglycerol transport via ABC system (periplasm) | ATP [cytosol] + Glycerophosphoglycerol [periplasm] + H2O [cytosol] -> ADP [cytosol] + Glycerophosphoglycerol [cytosol] + H+ [cytosol] + Phosphate [cytosol] | several | - | UMNK88_4220 and UMNK88_4221 and UMNK88_4218 and UMNK88_4219 | -
G3PIabcpp: sn-glycerol-3-phosphoethanolamine transport via ABC system (periplasm) | ATP [cytosol] + sn-Glycero-3-phospho-1-inositol [periplasm] + H2O [cytosol] -> ADP [cytosol] + sn-Glycero-3-phospho-1-inositol [cytosol] + H+ [cytosol] + Phosphate [cytosol] | several | - | UMNK88_4220 and UMNK88_4221 and UMNK88_4218 and UMNK88_4219 | -
G3PSabcpp: sn-glycerol-3-phosphoserine transport via ABC system (periplasm) | ATP [cytosol] + Glycerophosphoserine [periplasm] + H2O [cytosol] -> ADP [cytosol] + Glycerophosphoserine [cytosol] + H+ [cytosol] + Phosphate [cytosol] | several | - | UMNK88_4220 and UMNK88_4221 and UMNK88_4218 and UMNK88_4219 | -
G6Pt6_2pp: Glucose-6-phosphate transport via phosphate antiport (periplasm) | D-Glucose 6-phosphate [periplasm] + 2 Phosphate [cytosol] -> D-Glucose 6-phosphate [cytosol] + 2 Phosphate [periplasm] | several | - | UMNK88_4475 | -
GALCTNLt2pp: L-galactonate transport via proton symport (periplasm) | L-Galactonate [periplasm] + H+ [periplasm] -> L-Galactonate [cytosol] + H+ [cytosol] | several | - | UMNK88_5271 | -
GALCTNt2pp: D-galactonate transport via proton symport (periplasm) | D-Galactonate [periplasm] + H+ [periplasm] -> D-Galactonate [cytosol] + H+ [cytosol] | several | - | UMNK88_4500 | -
GALCTt2rpp: D-galactarte transport via proton symport, reversible (periplasm) | D-Galactarate [periplasm] + H+ [periplasm] <-> D-Galactarate [cytosol] + H+ [cytosol] | several | - | UMNK88_3472 or UMNK88_3883 | -
GALURt2rpp: D-galacturonate transport via proton symport, reversible (periplasm) | D-Galacturonate [periplasm] + H+ [periplasm] <-> D-Galacturonate [cytosol] + H+ [cytosol] | several | - | UMNK88_3849 | -
GALabcpp: D-galactose transport via ABC system (periplasm) | ATP [cytosol] + D-Galactose [periplasm] + H2O [cytosol] -> ADP [cytosol] + D-Galactose [cytosol] + H+ [cytosol] + Phosphate [cytosol] | several | 3.6.3.17 | (UMNK88_2694 and UMNK88_2695 and UMNK88_2693) or (UMNK88_5177 and UMNK88_5174 and UMNK88_5175 and UMNK88_5176) | -
GALt2pp: D-galactose transport in via proton symport (periplasm) | D-Galactose [periplasm] + H+ [periplasm] -> D-Galactose [cytosol] + H+ [cytosol] | several | - | UMNK88_3639 | -
GAM6Pt6_2pp: D-Glucosamine 6-phosphate transport via phosphate antiport (periplasm) | D-Glucosamine 6-phosphate [periplasm] + 2 Phosphate [cytosol] -> D-Glucosamine 6-phosphate [cytosol] + 2 Phosphate [periplasm] | several | - | UMNK88_4475 | -
GAMptspp: D-glucosamine transport via PEP:Pyr PTS (periplasm) | D-Glucosamine [periplasm] + Phosphoenolpyruvate [cytosol] -> D-Glucosamine 6-phosphate [cytosol] + Pyruvate [cytosol] | several | - | UMNK88_2287 and UMNK88_2288 and UMNK88_2289 and UMNK88_3017 and UMNK88_3018 | -
GLCNt2rpp: D-gluconate transport via proton symport, reversible (periplasm) | D-Gluconate [periplasm] + H+ [periplasm] <-> D-Gluconate [cytosol] + H+ [cytosol] | several | - | UMNK88_5241 or UMNK88_4205 or UMNK88_4183 | -
GLCRt2rpp: D-glucarate transport via proton symport, reversible (periplasm) | D-Glucarate [periplasm] + H+ [periplasm] <-> D-Glucarate [cytosol] + H+ [cytosol] | several | - | UMNK88_3883 or UMNK88_3472 | -
GLCURt2rpp: D-glucuronate transport via proton symport, reversible (periplasm) | D-Glucuronate [periplasm] + H+ [periplasm] <-> D-Glucuronate [cytosol] + H+ [cytosol] | several | - | UMNK88_4747 or UMNK88_3849 | -
GLCabcpp: D-glucose transport via ABC system (periplasm) | ATP [cytosol] + D-Glucose [periplasm] + H2O [cytosol] -> ADP [cytosol] + D-Glucose [cytosol] + H+ [cytosol] + Phosphate [cytosol] | several | 3.6.3.17 | UMNK88_2694 and UMNK88_2695 and UMNK88_2693 | -
GLCptspp: D-glucose transport via PEP:Pyr PTS (periplasm) | D-Glucose [periplasm] + Phosphoenolpyruvate [cytosol] -> D-Glucose 6-phosphate [cytosol] + Pyruvate [cytosol] | several | - | (UMNK88_3019 and UMNK88_2080 and UMNK88_3017 and UMNK88_3018) or (UMNK88_3019 and UMNK88_1371 and UMNK88_3017 and UMNK88_3018) or (UMNK88_2287 and UMNK88_2288 and UMNK88_2289 and UMNK88_3017 and UMNK88_3018) | -
GLCt2pp: D-glucose transport in via proton symport (periplasm) | D-Glucose [periplasm] + H+ [periplasm] -> D-Glucose [cytosol] + H+ [cytosol] | several | - | UMNK88_3639 | -
GLNabcpp: L-glutamine transport via ABC system (periplasm) | ATP [cytosol] + L-Glutamine [periplasm] + H2O [cytosol] -> ADP [cytosol] + L-Glutamine [cytosol] + H+ [cytosol] + Phosphate [cytosol] | several | 3.6.3.21 | UMNK88_851 and UMNK88_850 and UMNK88_849 | -
GLUabcpp: L-glutamate transport via ABC system (periplasm) | ATP [cytosol] + L-Glutamate [periplasm] + H2O [cytosol] -> ADP [cytosol] + L-Glutamate [cytosol] + H+ [cytosol] + Phosphate [cytosol] | several | 3.6.3.21 | UMNK88_692 and UMNK88_691 and UMNK88_690 and UMNK88_689 | -
GLUABUTt7pp: 4-aminobutyrate/glutamate antiport (periplasm) | 4-Aminobutanoate [cytosol] + L-Glutamate [periplasm] <-> 4-Aminobutanoate [periplasm] + L-Glutamate [cytosol] | several | - | UMNK88_1897 | -
ABUTt2pp: 4-aminobutyrate transport in via proton symport (periplasm) | 4-Aminobutanoate [periplasm] + H+ [periplasm] -> 4-Aminobutanoate [cytosol] + H+ [cytosol] | several | - | UMNK88_3332 | -
GLUt2rpp: L-glutamate transport via proton symport, reversible (periplasm) | L-Glutamate [periplasm] + H+ [periplasm] <-> L-Glutamate [cytosol] + H+ [cytosol] | several | - | UMNK88_4939 | -
GLUt4pp: Na+/glutamate symport (periplasm) | L-Glutamate [periplasm] + Sodium [periplasm] -> L-Glutamate [cytosol] + Sodium [cytosol] | several | - | UMNK88_4458 | -
GLYALDtpp: Glyceraldehyde facilitated diffusion (periplasm) | D-Glyceraldehyde [periplasm] <-> D-Glyceraldehyde [cytosol] | several | - | UMNK88_4764 | -
GLYBabcpp: Glycine betaine transport via ABC system (periplasm) | ATP [cytosol] + Glycine betaine [periplasm] + H2O [cytosol] -> ADP [cytosol] + Glycine betaine [cytosol] + H+ [cytosol] + Phosphate [cytosol] | several | - | UMNK88_2671 and UMNK88_2672 and UMNK88_2673 and UMNK88_2674 | -
GLYBt2pp: Glycine betaine transport via proton symport (periplasm) | Glycine betaine [periplasm] + H+ [periplasm] -> Glycine betaine [cytosol] + H+ [cytosol] | several | - | yeaV or UMNK88_4975 | -
GLYC2Pabcpp: sn-Glycerol 2-phosphate transport via ABC system (periplasm) | ATP [cytosol] + Glycerol 2-phosphate [periplasm] + H2O [cytosol] -> ADP [cytosol] + Glycerol 2-phosphate [cytosol] + H+ [cytosol] + Phosphate [cytosol] | several | - | UMNK88_4220 and UMNK88_4221 and UMNK88_4218 and UMNK88_4219 | -
GLYC3Pabcpp: sn-Glycerol 3-phosphate transport via ABC system (periplasm) | ATP [cytosol] + Glycerol 3-phosphate [periplasm] + H2O [cytosol] -> ADP [cytosol] + Glycerol 3-phosphate [cytosol] + H+ [cytosol] + Phosphate [cytosol] | several | 3.6.3.20 | UMNK88_4220 and UMNK88_4221 and UMNK88_4218 and UMNK88_4219 | -
GLYC3Pt6pp: Glycerol-3-phosphate : phosphate antiporter (periplasm) | Glycerol 3-phosphate [periplasm] + Phosphate [cytosol] -> Glycerol 3-phosphate [cytosol] + Phosphate [periplasm] | several | - | UMNK88_2789 | -
GLYCAt2rpp: D-glycerate transport via proton symport, reversible (periplasm) | (R)-Glycerate [periplasm] + H+ [periplasm] <-> (R)-Glycerate [cytosol] + H+ [cytosol] | several | - | UMNK88_3472 or UMNK88_3883 | -
GLYCLTt2rpp: glycolate transport via proton symport, reversible (periplasm) | Glycolate [periplasm] + H+ [periplasm] <-> Glycolate [cytosol] + H+ [cytosol] | several | - | UMNK88_3724 | -
GLYCLTt4pp: glycolate transport via sodium symport (periplasm) | Glycolate [periplasm] + Sodium [periplasm] -> Glycolate [cytosol] + Sodium [cytosol] | several | - | UMNK88_4927 | -
GLYCtpp: glycerol transport via channel (periplasm) | Glycerol [cytosol] <-> Glycerol [periplasm] | several | - | UMNK88_4764 (can also be spontaneous) | -
GLYt2pp: glycine transport in via proton symport (periplasm) | Glycine [periplasm] + H+ [periplasm] -> Glycine [cytosol] + H+ [cytosol] | several | - | UMNK88_5155 or yeaV | -
GLYt4pp: glycine transport in via sodium symport (periplasm) | Glycine [periplasm] + Sodium [periplasm] -> Glycine [cytosol] + Sodium [cytosol] | several | - | UMNK88_6 | -
GSNt2pp: guanosine transport in via proton symport (periplasm) | Guanosine [periplasm] + H+ [periplasm] -> Guanosine [cytosol] + H+ [cytosol] | several | - | UMNK88_3663 | -
GUAt2pp: guanine transport in via proton symport (periplasm) | Guanine [periplasm] + H+ [periplasm] -> Guanine [cytosol] + H+ [cytosol] | several | - | UMNK88_4459 | -
GUAtpp: Guanine transport via diffusion (periplasm) | Guanine [periplasm] <-> Guanine [cytosol] | several | - | - | -
H2Otpp: H2O transport via diffusion (periplasm) | H2O [periplasm] <-> H2O [cytosol] | several | - | UMNK88_971 (can also be spontaneous) | -
H2St1pp: h2s transport (periplasm) | Hydrogen sulfide [cytosol] -> Hydrogen sulfide [periplasm] | several | - | none (spontaneous) | -
H2tpp: hydrogen transport diffusion (periplasm) | H2 [periplasm] <-> H2 [cytosol] | several | - | none (spontaneous) | -
HCINNMt2rpp: 3-hydroxycinnamic acid transport via proton symport, reversible (periplasm) | 3-hydroxycinnamic acid [periplasm] + H+ [periplasm] <-> 3-hydroxycinnamic acid [cytosol] + H+ [cytosol] | several | - | UMNK88_403 | -
HEXt2rpp: hexanoate transport via proton symport, reversible (periplasm) | H+ [periplasm] + Hexanoate (n-C6:0) [periplasm] <-> H+ [cytosol] + Hexanoate (n-C6:0) [cytosol] | several | - | UMNK88_2772 | -
HISabcpp: L-histidine transport via ABC system (periplasm) | ATP [cytosol] + H2O [cytosol] + L-Histidine [periplasm] -> ADP [cytosol] + H+ [cytosol] + L-Histidine [cytosol] + Phosphate [cytosol] | several | 3.6.3.21 | UMNK88_2860 and UMNK88_2858 and UMNK88_2857 and UMNK88_2859 | -
HISt2rpp: L-histidine reversible transport via proton symport (periplasm) | H+ [periplasm] + L-Histidine [periplasm] <-> H+ [cytosol] + L-Histidine [cytosol] | several | - | UMNK88_110 | -
HOMt2pp: L-homoserineserine efflux via proton symport | H+ [periplasm] + L-Homoserine [cytosol] -> H+ [cytosol] + L-Homoserine [periplasm] | several | - | UMNK88_853 or UMNK88_4637 | -
HPPPNt2rpp: 3-(3-hydroxyphenyl)propionate transport via proton symport, reversible (periplasm) | 3-(3-hydroxy-phenyl)propionate [periplasm] + H+ [periplasm] <-> 3-(3-hydroxy-phenyl)propionate [cytosol] + H+ [cytosol] | several | - | UMNK88_403 | -
HYXNtpp: Hypoxanthine transport (periplasm) | Hypoxanthine [periplasm] <-> Hypoxanthine [cytosol] | several | - | - | -
ILEabcpp: L-isoleucine transport via ABC system (periplasm) | ATP [cytosol] + H2O [cytosol] + L-Isoleucine [periplasm] -> ADP [cytosol] + H+ [cytosol] + L-Isoleucine [cytosol] + Phosphate [cytosol] | several | - | UMNK88_4223 and UMNK88_4224 and UMNK88_4226 and UMNK88_4230 and UMNK88_4225 | -
ILEt2rpp: L-isoleucine reversible transport via proton symport (periplasm) | H+ [periplasm] + L-Isoleucine [periplasm] <-> H+ [cytosol] + L-Isoleucine [cytosol] | several | - | UMNK88_451 | -
INOSTt4pp: Na+/myo-inositol symporter (periplasm) | myo-Inositol [periplasm] + Sodium [periplasm] -> myo-Inositol [cytosol] + Sodium [cytosol] | several | - | UMNK88_4489 | -
INSt2pp: inosine transport in via proton symport (periplasm) | H+ [periplasm] + Inosine [periplasm] -> H+ [cytosol] + Inosine [cytosol] | several | - | UMNK88_3663 | -
ISETACabcpp: isethionate transport via ABC system (periplasm) | ATP [cytosol] + H2O [cytosol] + Isethionic acid [periplasm] -> ADP [cytosol] + H+ [cytosol] + Isethionic acid [cytosol] + Phosphate [cytosol] | several | - | (UMNK88_415 and UMNK88_416 and UMNK88_417) or (UMNK88_1091 and UMNK88_1088 and UMNK88_1089) | -
K2L4Aabcpp: KDO(2)-lipid IV A transport via ABC system (periplasm) | ATP [cytosol] + H2O [cytosol] + KDO(2)-lipid IV(A) [cytosol] -> ADP [cytosol] + H+ [cytosol] + KDO(2)-lipid IV(A) [periplasm] + Phosphate [cytosol] | several | - | UMNK88_1067 | -
LALADGLUtpp: L-alanyl-D-glutamate transport in via proton symport (periplasm) | L-alanine-D-glutamate [periplasm] + H+ [periplasm] -> L-alanine-D-glutamate [cytosol] + H+ [cytosol] | several | - | UMNK88_2094 or UMNK88_4271 or UMNK88_4996 or UMNK88_745 | -
LALALGLUtpp: L-alanyl-L-glutamate transport in via proton symport (periplasm) | L-alanine-L-glutamate [periplasm] + H+ [periplasm] -> L-alanine-L-glutamate [cytosol] + H+ [cytosol] | several | - | UMNK88_2094 or UMNK88_4271 or UMNK88_4996 or UMNK88_745 | -
LEUabcpp: L-leucine transport via ABC system (periplasm) | ATP [cytosol] + H2O [cytosol] + L-Leucine [periplasm] -> ADP [cytosol] + H+ [cytosol] + L-Leucine [cytosol] + Phosphate [cytosol] | several | - | (UMNK88_4223 and UMNK88_4224 and UMNK88_4226 and UMNK88_4230 and UMNK88_4225) or (UMNK88_4223 and UMNK88_4224 and UMNK88_4226 and UMNK88_4227 and UMNK88_4225) | -